gmx (ericamanga/SoybeanSeedModel): Reactions with no subsystem (part 12 of 16)
Organism: an organism or community that the file does not name
2668 reactions and 6126 genes.

1825. ISOCHORSYN-RXN (ISOCHORSYN_RXN_c)
   chorismate <=> isochorismate  (cytosol)
   Genes: GLYMA.03G070600 or GLYMA.01G104100

1826. ISOCIT-CLEAV-RXN (ISOCIT_CLEAV_RXN_x)
   THREO-DS-ISO-CITRATE_x => Glyoxalate + Succinate  (peroxisome)
   Genes: GLYMA.05G074000 or GLYMA.06G303200 or GLYMA.12G100500

1827. ISOCITDEH-RXN (ISOCITDEH_RXN_x)
   NADP+ + THREO-DS-ISO-CITRATE_x => 2-KETOGLUTARATE_x + CARBON-DIOXIDE_x + NADPH  (peroxisome)
   Genes: GLYMA.02G241200 or GLYMA.08G160500 or GLYMA.05G005300 or GLYMA.15G266700 or GLYMA.19G005100 or GLYMA.14G211000

1828. ISOPIPERITENOL-DEHYDROGENASE-RXN (ISOPIPERITENOL_DEHYDROGENASE_RXN_c)
   NAD + (-)-trans-isopiperitenol => H+ + NADH + (-)-isopiperitenone  (cytosol)
   Genes: GLYMA.04G174600 or GLYMA.06G190100 or GLYMA.04G003400 or GLYMA.04G003300

1829. KDPGALDOL-RXN (KDPGALDOL_RXN_c)
   2-dehydro-3-deoxy-D-gluconate 6-phosphate => pyruvate + D-glyceraldehyde 3-phosphate  (cytosol)
   Genes: GLYMA.02G173800 or GLYMA.18G256300 or GLYMA.09G240200

1830. 3-ketolactose hydrolase (KETOLACTOSE_RXN_c)
   H2O + 3'-ketolactose => beta;-D-glucose + 3-keto-beta;-D-galactose  (cytosol)
   Genes: GLYMA.08G002500 or GLYMA.06G157300 or GLYMA.05G194900 or GLYMA.04G208400

1831. L-ARABINOKINASE-RXN (L_ARABINOKINASE_RXN_c)
   ATP + L-ARABINOSE_c => H+ + ADP + beta;-L-arabinose 1-phosphate  (cytosol)
   Genes: GLYMA.14G138300 or GLYMA.17G194400

1832. RXN-7401 (RXN_7401_c)
   H+ + UTP + beta;-L-arabinose 1-phosphate => diphosphate + UDP-beta;-L-arabinopyranose  (cytosol)
   Genes: GLYMA.06G118100 or GLYMA.04G245100

1833. RXN-11552 (RXN_11552_c)
   UDP-beta;-L-arabinofuranose <=> UDP-beta;-L-arabinopyranose  (cytosol)
   Genes: GLYMA.09G252600 or GLYMA.13G053000 or GLYMA.18G272200 or GLYMA.04G159700 or GLYMA.08G249900 or GLYMA.06G205600 or GLYMA.19G033800 or GLYMA.02G120900 or GLYMA.18G240100 or GLYMA.01G063000

1834. UDP-ARABINOSE-4-EPIMERASE-RXN (UDP_ARABINOSE_4_EPIMERASE_RXN_c)
   UDP-beta;-L-arabinopyranose <=> UDP-alpha;-D-xylose  (cytosol)
   Genes: GLYMA.09G030300 or GLYMA.05G170300 or GLYMA.15G136000 or GLYMA.08G128500 or GLYMA.05G204700 or GLYMA.08G011800 or GLYMA.05G088200

1835. RXN_9104_c
   UDP-alpha;-D-xylose => H+ + UDP + XYLAN  (cytosol)
   Genes: GLYMA.12G017600 or GLYMA.04G082100 or GLYMA.14G029200 or GLYMA.09G119000 or GLYMA.19G214100 or GLYMA.03G217500 or GLYMA.11G010400 or GLYMA.01G232500 or GLYMA.02G286100 or GLYMA.06G083800 or GLYMA.06G091200 or GLYMA.09G208200 or GLYMA.01G014000 or GLYMA.10G050100 or GLYMA.16G095800 or GLYMA.07G019600 or GLYMA.13G137600 or GLYMA.04G089300 or GLYMA.11G053000 or GLYMA.03G178300 or GLYMA.01G189200 or GLYMA.05G096600 or GLYMA.17G168400 or GLYMA.19G179100 or GLYMA.U001300

1836. RXN0_5001_c
   H2O + XYLAN => a D-xylopyranose  (cytosol)
   Genes: GLYMA.01G081300 or GLYMA.10G274700 or GLYMA.08G262800

1837. D-XYLOSE-1-DEHYDROGENASE-NADP+-RXN (D_XYLOSE_1_DEHYDROGENASE_NADP_RXN_c)
   NADP+ + a D-xylopyranose <=> H+ + NADPH + D-xylonolactone  (cytosol)
   Genes: GLYMA.09G159400 or GLYMA.02G076500

1838. RXN-14503 (RXN_14503_c)
   aldehydo-D-xylose <=> a D-xylopyranose  (cytosol)

1839. NADPH-dependent D-xylose reductase (RXN_8773_c)
   NADP+ + xylitol <=> H+ + NADPH + a D-xylopyranose  (cytosol)

1840. XYLISOM-RXN (XYLISOM_RXN_c)
   a D-xylopyranose => D-xylulose  (cytosol)
   Genes: GLYMA.17G066200

1841. L-ASPARTATE-OXID-RXN (L_ASPARTATE_OXID_RXN_p)
   L-ASPARTATE_p + oxygen => H+ + hydrogen peroxide + alpha;-iminosuccinate  (plastid)
   Genes: GLYMA.05G007600

1842. L-IDITOL-2-DEHYDROGENASE-RXN (L_IDITOL_2_DEHYDROGENASE_RXN_c)
   NAD + L-iditol => H+ + NADH + keto-L-sorbose  (cytosol)
   Genes: GLYMA.09G148100 or GLYMA.16G199200

1843. L_XYLULOSE_REDUCTASE_RXN_c
   NADP+ + xylitol <=> H+ + NADPH + L-XYLULOSE_c  (cytosol)

1844. L_ARABINITOL_4_DEHYDROGENASE_RXN_c
   NAD + L-arabitol <=> H+ + NADH + L-XYLULOSE_c  (cytosol)

1845. LACTALDEHYDE-OXI-RXN (LACTALDEHYDE_OXI_RXN_c)
   NAD + H2O + (R)-lactaldehyde => 2 H+ + NADH + (R)-lactate  (cytosol)

1846. LEGHEMOGLOBIN-REDUCTASE-RXN (LEGHEMOGLOBIN_REDUCTASE_RXN_NADP_c)
   NADPH + 2 ferrileghemoglobin => H+ + NADP+ + 2 ferroleghemoglobin  (cytosol)
   Genes: GLYMA.17G037900 or GLYMA.07G232900

1847. LEGHEMOGLOBIN-REDUCTASE-RXN (LEGHEMOGLOBIN_REDUCTASE_RXN_NAD_c)
   NADH + 2 ferrileghemoglobin => NAD + H+ + 2 ferroleghemoglobin  (cytosol)
   Genes: GLYMA.17G037900 or GLYMA.07G232900

1848. LEUKOTRIENE-A4-HYDROLASE-RXN (LEUKOTRIENE_A4_HYDROLASE_RXN_c)
   H2O + leukotriene A4 => leukotriene B4  (cytosol)
   Genes: GLYMA.20G244100

1849. LTAA-RXN (LTAA_RXN_c)
   L-allo-threonine => Acetaldehyde + Glycine  (cytosol)
   Genes: GLYMA.03G250800 or GLYMA.20G223200 or GLYMA.10G166000

1850. Linoleate_ACT_x
   CoA + ATP + Linoleate => diphosphate + AMP + linoleoyl-CoA  (peroxisome)

1851. Linoleoyl-CoA_oxi (Linoleoyl_CoA_oxi_x)
   8 NAD+ + 8 H2O + 8 CoA + 7 FAD + NADPH + linoleoyl-CoA => 8 NADH + 9 acetyl-CoA + 7 FADH2 + NADP+  (peroxisome)

1852. MALTODEG-RXN (MALTODEG_RXN_c)
   maltose + maltohexaose => beta;-D-glucose + maltoheptaose  (cytosol)
   Genes: GLYMA.03G121100 or GLYMA.19G125800

1853. METHYLENETHFDEHYDROG_NADP_RXN_c
   NADP+ + METHYLENE-THF_c => NADPH + 5-10-METHENYL-THF_c  (cytosol)
   Genes: GLYMA.09G262300 or GLYMA.19G209700 or GLYMA.03G065800 or GLYMA.03G212700 or GLYMA.06G316100 or GLYMA.18G229900 or GLYMA.03G000600 or GLYMA.06G315600

1854. METHENYLTHFCYCLOHYDRO_RXN_c
   H2O + 5-10-METHENYL-THF_c => H+ + 10-FORMYL-THF_c  (cytosol)
   Genes: GLYMA.19G209700 or GLYMA.06G316100 or GLYMA.03G212700 or GLYMA.09G262300 or GLYMA.18G229900 or GLYMA.06G315600 or GLYMA.03G065800 or GLYMA.03G000600 or GLYMA.03G000600 or GLYMA.03G065800 or GLYMA.06G315600 or GLYMA.18G229900 or GLYMA.09G262300 or GLYMA.03G212700 or GLYMA.06G316100 or GLYMA.19G209700

1855. METHYLMALONYL-COA-EPIM-RXN (METHYLMALONYL_COA_EPIM_RXN_c)
   (R)-methylmalonyl-CoA <=> (S)-methylmalonyl-CoA  (cytosol)
   Genes: GLYMA.13G106600 or GLYMA.17G052700

1856. MHPCHYDROL-RXN (MHPCHYDROL_RXN_c)
   H2O + (2Z,4E)-2-hydroxy-6-oxonona-2,4-diene-1,9-dioate => H+ + succinate + (2Z)-2-hydroxypenta-2,4-dienoate  (cytosol)
   Genes: GLYMA.06G057200 or GLYMA.20G025700 or GLYMA.06G140200 or GLYMA.02G116200 or GLYMA.01G058400

1857. Myristate_ACT_x
   CoA + ATP + CPD-7836_x => diphosphate + AMP + myristoyl-CoA  (peroxisome)

1858. N-CARBAMOYLSARCOSINE-AMIDASE-RXN (N_CARBAMOYLSARCOSINE_AMIDASE_RXN_c)
   2 H+ + H2O + N-carbamoylsarcosine => CO2 + ammonium + sarcosine  (cytosol)
   Genes: GLYMA.08G203700

1859. sarcosine N-methyltransferase (RXN_9679_c)
   S-adenosyl-L-methionine + sarcosine => H+ + S-adenosyl-L-homocysteine + dimethylglycine  (cytosol)
   Genes: GLYMA.04G100700 or GLYMA.20G026000 or GLYMA.17G152700 or GLYMA.06G102500 or GLYMA.02G189600 or GLYMA.05G070000 or GLYMA.07G226100 or GLYMA.14G174500 or GLYMA.02G115600 or GLYMA.13G089700 or GLYMA.01G057500

1860. dimethylglycine N-methyltransferase (RXN_9680_c)
   S-adenosyl-L-methionine + dimethylglycine => H+ + S-adenosyl-L-homocysteine + glycine betaine  (cytosol)
   Genes: GLYMA.04G100700 or GLYMA.20G026000 or GLYMA.17G152700 or GLYMA.06G102500 or GLYMA.02G189600 or GLYMA.05G070000 or GLYMA.07G226100 or GLYMA.14G174500 or GLYMA.02G115600 or GLYMA.13G089700 or GLYMA.01G057500

1861. SARCOX-RXN (SARCOX_RXN_c)
   oxygen + H2O + sarcosine => hydrogen peroxide + formaldehyde + Glycine  (cytosol)
   Genes: GLYMA.04G076300

1862. NAD-KIN-RXN (NAD_KIN_RXN_c)
   NAD + ATP => H+ + NADP+ + ADP  (cytosol)
   Genes: GLYMA.12G234000 or GLYMA.13G264900 or GLYMA.04G245800 or GLYMA.12G020100 or GLYMA.13G032400 or GLYMA.11G093600 or GLYMA.14G154600 or GLYMA.06G117300

1863. NAD-KIN-RXN (NAD_KIN_RXN_p)
   NAD+ + ATP => H+ + NADP + ADP  (plastid)
   Genes: GLYMA.12G234000 or GLYMA.13G264900 or GLYMA.04G245800 or GLYMA.12G020100 or GLYMA.13G032400 or GLYMA.11G093600 or GLYMA.14G154600 or GLYMA.06G117300

1864. NADH-KINASE-RXN (NADH_KINASE_RXN_c)
   NADH + ATP => H+ + NADPH + ADP  (cytosol)
   Genes: GLYMA.12G020100 or GLYMA.11G093600 or GLYMA.12G234000 or GLYMA.13G264900

1865. NADH-KINASE-RXN (NADH_KINASE_RXN_x)
   NADH + ATP => H+ + ADP + NADPH  (peroxisome)
   Genes: GLYMA.12G020100 or GLYMA.11G093600 or GLYMA.12G234000 or GLYMA.13G264900

1866. NADPH-DEHYDROGENASE-FLAVIN-RXN (NADPH_DEHYDROGENASE_FLAVIN_RXN_c)
   NADP+ + reduced riboflavin => 2 H+ + NADPH + riboflavin  (cytosol)
   Genes: GLYMA.18G297800

1867. NADPHoxc_tx
   H+ + NADPH + 0.5 oxygen => NADP+ + H2O  (cytosol)

1868. NADPHoxp_tx
   NADPH + H+ + 0.5 oxygen => NADP + H2O  (plastid)

1869. NADPHoxx_tx
   H+ + 0.5 oxygen + NADPH => H2O + NADP+  (peroxisome)

1870. NADPYROPHOSPHAT-RXN (NADPYROPHOSPHAT_RXN_c)
   NAD + H2O => 2 H+ + Beta-nicotinamide D-ribonucleotide + AMP  (cytosol)
   Genes: GLYMA.14G004300 or GLYMA.07G204200 or GLYMA.01G206900 or GLYMA.05G247400 or GLYMA.02G130900 or GLYMA.02G118100 or GLYMA.13G171900 or GLYMA.13G232600 or GLYMA.15G080100 or GLYMA.17G005700 or GLYMA.01G090900 or GLYMA.01G206800 or GLYMA.05G063100 or GLYMA.18G076500 or GLYMA.08G055800 or GLYMA.20G062000 or GLYMA.09G014200 or GLYMA.02G131100 or GLYMA.02G300500 or GLYMA.02G244100 or GLYMA.02G118300 or GLYMA.U037000 or GLYMA.13G006700 or GLYMA.14G213400 or GLYMA.06G216700 or GLYMA.02G084600 or GLYMA.08G330100 or GLYMA.09G173400 or GLYMA.17G116600 or GLYMA.05G238100 or GLYMA.05G008300 or GLYMA.14G013500 or GLYMA.08G045200 or GLYMA.15G118900 or GLYMA.17G145100 or GLYMA.18G040900 or GLYMA.11G215700 or GLYMA.07G168600 or GLYMA.11G036300 or GLYMA.07G104200

1871. 2.7.7.1-RXN (2_7_7_1_RXN_c)
   H+ + ATP + Beta-nicotinamide D-ribonucleotide => NAD + diphosphate  (cytosol)
   Genes: GLYMA.02G300700 or GLYMA.14G013400 or GLYMA.02G300600 or GLYMA.19G097900 or GLYMA.17G150300

1872. NMNNUCLEOSID-RXN (NMNNUCLEOSID_RXN_c)
   H2O + Beta-nicotinamide D-ribonucleotide => H+ + nicotinamide + D-ribofuranose 5-phosphate  (cytosol)

1873. NICOTINAMID-RXN (NICOTINAMID_RXN_c)
   H2O + nicotinamide => ammonium + nicotinate  (cytosol)
   Genes: GLYMA.09G283200 or GLYMA.08G067600 or GLYMA.08G279200

1874. Nicotinamidase (R314_RXN_c)
   H2O + nicotinamide => H+ + ammonia + nicotinate  (cytosol)
   Genes: GLYMA.08G054300 or GLYMA.10G155400 or GLYMA.08G178700 or GLYMA.18G163700 or GLYMA.05G246300 or GLYMA.05G116700 or GLYMA.20G232900 or GLYMA.15G053800

1875. RXN-5841 (RXN_5841_c)
   H2O + Beta-nicotinamide D-ribonucleotide => phosphate + 1-(Beta-D ribofuranosyl)nicotinamide  (cytosol)

1876. nicotinamide-beta;-riboside hydrolase (RXN_8441_c)
   H2O + 1-(Beta-D ribofuranosyl)nicotinamide => H+ + D-ribofuranose + nicotinamide  (cytosol)

1877. NH4_biomass
   => NH3 + H+  (vacuole) Closed in the default model.

1878. NH4_tx
   <=> H+ + ammonia  (cytosol)

1879. ORNDECARBOX-RXN (ORNDECARBOX_RXN_c)
   H+ + L-ornithine => CO2 + putrescine  (cytosol)
   Genes: GLYMA.06G020300 or GLYMA.04G020200

1880. OROTPDECARB-RXN (OROTPDECARB_RXN_p)
   H+ + orotidine 5'-phosphate => CARBON-DIOXIDE_p + UMP  (plastid)
   Genes: GLYMA.20G016900 or GLYMA.17G012700 or GLYMA.13G198700 or GLYMA.15G237000 or GLYMA.11G154200 or GLYMA.20G015500

1881. UMPKI-RXN (UMPKI_RXN_p)
   ATP + UMP => ADP + UDP  (plastid)
   Genes: GLYMA.03G102700 or GLYMA.07G121000

1882. OXALATE--COA-LIGASE-RXN (OXALATE__COA_LIGASE_RXN_c)
   CoA + ATP + oxalate => diphosphate + AMP + oxalyl-CoA  (cytosol)
   Genes: GLYMA.11G198300 or GLYMA.20G159300 or GLYMA.09G138100

1883. OXALYL-COA-DECARBOXYLASE-RXN (OXALYL_COA_DECARBOXYLASE_RXN_c)
   H+ + oxalyl-CoA => CO2 + formyl-CoA  (cytosol)
   Genes: GLYMA.06G253200 or GLYMA.18G188400 or GLYMA.03G085600 or GLYMA.14G207700 or GLYMA.02G238800

1884. Oleate_ACT_x
   CoA + ATP + OLEATE-CPD_x => diphosphate + AMP + OLEOYL-COA_x  (peroxisome)

1885. Oleoyl-CoA_oxi (Oleoyl_CoA_oxi_x)
   8 NAD+ + 8 H2O + 8 CoA + 7 FAD + OLEOYL-COA_x => 8 NADH + H+ + 9 acetyl-CoA + 7 FADH2  (peroxisome)

1886. UDP-N-acetylmuramoyl-L-alanyl-D-glutamyl-meso-2,6-diaminopimelyl-D-alanyl-D-alanine:undecaprenyl-phosphate transferase (PHOSNACMURPENTATRANS_RXN_c)
   UDP-N-acetyl-alpha;-D-muramoyl-L-alanyl-gamma;-D-glutamyl-meso-2,6-diaminopimeloyl-D-alanyl-D-alanine + di-trans,octa-cis-undecaprenyl phosphate => UMP + undecaprenyldiphospho-N-acetylmuramoyl-L-alanyl-gamma;-D-glutamyl-meso-2,6-diaminopimeloyl-D-alanyl-D-alanine  (cytosol)
   Genes: GLYMA.13G217500 or GLYMA.15G094900

1887. PHOSPHOMEVALONATE-KINASE-RXN (PHOSPHOMEVALONATE_KINASE_RXN_x)
   ATP + CPD-499_x => ADP + (R)-mevalonate diphosphate  (peroxisome)
   Genes: GLYMA.04G237000 or GLYMA.06G127200

1888. DIPHOSPHOMEVALONTE-DECARBOXYLASE-RXN (DIPHOSPHOMEVALONTE_DECARBOXYLASE_RXN_x)
   ATP + (R)-mevalonate diphosphate => ADP + CARBON-DIOXIDE_x + DELTA3-ISOPENTENYL-PP_x + Phosphate  (peroxisome)
   Genes: GLYMA.10G279800 or GLYMA.20G109900

1889. IPPISOM-RXN (IPPISOM_RXN_x)
   DELTA3-ISOPENTENYL-PP_x <=> CPD-4211_x  (peroxisome)
   Genes: GLYMA.13G072500 or GLYMA.09G250200 or GLYMA.18G242300

1890. PRAISOM-RXN (PRAISOM_RXN_p)
   N-(5-phosphoribosyl)-anthranilate <=> 1-(o-carboxyphenylamino)-1'-deoxyribulose 5'-phosphate  (plastid)
   Genes: GLYMA.18G026400 or GLYMA.11G230900

1891. IGPSYN-RXN (IGPSYN_RXN_p)
   H+ + 1-(o-carboxyphenylamino)-1'-deoxyribulose 5'-phosphate => CARBON-DIOXIDE_p + H2O + (1S,2R)-1-C-(indol-3-yl)glycerol 3-phosphate  (plastid)
   Genes: GLYMA.02G259000 or GLYMA.14G053300

1892. RXN0-2381 (RXN0_2381_p)
   (1S,2R)-1-C-(indol-3-yl)glycerol 3-phosphate => D-glyceraldehyde 3-phosphate + indole  (plastid)
   Genes: GLYMA.19G042400 or GLYMA.08G312300 or GLYMA.13G049500 or GLYMA.18G102800 or GLYMA.11G003500 or GLYMA.09G101000 or GLYMA.03G158400 or GLYMA.19G160800

1893. PROSTAGLANDIN-E-SYNTHASE-RXN (PROSTAGLANDIN_E_SYNTHASE_RXN_c)
   prostaglandin-H2 <=> prostaglandin E2  (cytosol)
   Genes: GLYMA.06G023100 or GLYMA.15G225100 or GLYMA.04G023200 or GLYMA.07G102200 or GLYMA.09G177000

1894. 1.1.1.141-RXN (1_1_1_141_RXN_c)
   NAD + prostaglandin E2 => H+ + NADH + (5Z)-(15S)-11-alpha;-hydroxy-9,15-dioxoprosta-13-enoate  (cytosol)
   Genes: GLYMA.02G133500 or GLYMA.U043300

1895. PRPPSYN-RXN (PRPPSYN_RXN_c)
   ATP + D-ribose 5-phosphate => H+ + AMP + 5-phospho-alpha;-D-ribose 1-diphosphate  (cytosol)
   Genes: GLYMA.01G026800 or GLYMA.17G153200 or GLYMA.18G107000 or GLYMA.05G070500 or GLYMA.02G038000 or GLYMA.07G122000 or GLYMA.03G100800 or GLYMA.08G309300

1896. PSEUDOURIDINE-KINASE-RXN (PSEUDOURIDINE_KINASE_RXN_c)
   ATP + pseudouridine => H+ + ADP + pseudouridine 5'-phosphate  (cytosol)
   Genes: GLYMA.20G019800

1897. RXN0-5398 (RXN0_5398_c)
   H2O + pseudouridine 5'-phosphate => uracil + D-ribofuranose 5-phosphate  (cytosol)
   Genes: GLYMA.10G220000 or GLYMA.02G202300 or GLYMA.20G171700 or GLYMA.02G233500 or GLYMA.17G075500 or GLYMA.02G233600 or GLYMA.U039500 or GLYMA.09G002700

1898. PYRNUTRANSHYDROGEN-RXN (PYRNUTRANSHYDROGEN_RXN_c)
   NAD + NADPH => NADH + NADP+  (cytosol)

1899. PYRROLINECARBREDUCT-RXN (PYRROLINECARBREDUCT_RXN_NADP_c)
   2 H+ + NADPH + (S)-1-pyrroline-5-carboxylate => NADP+ + L-proline  (cytosol)
   Genes: GLYMA.19G131500 or GLYMA.03G129100

1900. PROLINE--TRNA-LIGASE-RXN (PROLINE__TRNA_LIGASE_RXN_c)
   H+ + ATP + PRO-tRNAs_c + L-proline => diphosphate + AMP + L-prolyl-tRNApro  (cytosol)
   Genes: GLYMA.06G111200 or GLYMA.10G125700 or GLYMA.14G147200 or GLYMA.14G153800 or GLYMA.19G221400 or GLYMA.09G133200 or GLYMA.03G224500 or GLYMA.16G179800

1901. pPRO_biomass
   L-prolyl-tRNApro + Protein-polymerisation-cost_c + Protein-processing-cost_c + Protein-tranlocation-cost_c => PRO-tRNAs_c  (cytosol)

1902. PYRROLINECARBREDUCT-RXN (PYRROLINECARBREDUCT_RXN_NADP_p)
   NADPH + 2 H+ + (S)-1-pyrroline-5-carboxylate => NADP + L-Proline  (plastid)
   Genes: GLYMA.19G131500 or GLYMA.03G129100

1903. PYRROLINECARBREDUCT-RXN (PYRROLINECARBREDUCT_RXN_NAD_c)
   2 H+ + NADH + (S)-1-pyrroline-5-carboxylate => NAD + L-proline  (cytosol)
   Genes: GLYMA.19G131500 or GLYMA.03G129100

1904. PYRROLINECARBREDUCT-RXN (PYRROLINECARBREDUCT_RXN_NAD_p)
   2 H+ + NADH + (S)-1-pyrroline-5-carboxylate => NAD+ + L-Proline  (plastid)
   Genes: GLYMA.19G131500 or GLYMA.03G129100

1905. Palmitate_ACT_x
   CoA + ATP + Palmitate => diphosphate + AMP + PALMITYL-COA_x  (peroxisome)

1906. Protein_Polymerisation_c
   2 H2O + 2 GTP => 2 H+ + 2 phosphate + 2 GDP + Protein-polymerisation-cost_c  (cytosol)

1907. pHIS_biomass
   L-histidyl-tRNAhis + Protein-polymerisation-cost_c + Protein-processing-cost_c + Protein-tranlocation-cost_c => HIS-tRNAs_c  (cytosol)

1908. HISTIDINE--TRNA-LIGASE-RXN (HISTIDINE__TRNA_LIGASE_RXN_c)
   H+ + ATP + L-histidine + HIS-tRNAs_c => diphosphate + AMP + L-histidyl-tRNAhis  (cytosol)
   Genes: GLYMA.02G188100 or GLYMA.03G183400 or GLYMA.05G234900 or GLYMA.10G175700 or GLYMA.08G042400

1909. pILE_biomass
   L-isoleucyl-tRNAile + Protein-polymerisation-cost_c + Protein-processing-cost_c + Protein-tranlocation-cost_c => ILE-tRNAs_c  (cytosol)

1910. ISOLEUCINE--TRNA-LIGASE-RXN (ISOLEUCINE__TRNA_LIGASE_RXN_c)
   H+ + L-Isoleucine + ATP + ILE-tRNAs_c => diphosphate + AMP + L-isoleucyl-tRNAile  (cytosol)
   Genes: GLYMA.12G020700 or GLYMA.11G094300 or GLYMA.17G026600

1911. pLYS_biomass
   L-lysyl-tRNAlys + Protein-polymerisation-cost_c + Protein-processing-cost_c + Protein-tranlocation-cost_c => LYS-tRNAs_c  (cytosol)

1912. LYSINE--TRNA-LIGASE-RXN (LYSINE__TRNA_LIGASE_RXN_c)
   H+ + L-lysine + ATP + LYS-tRNAs_c => diphosphate + AMP + L-lysyl-tRNAlys  (cytosol)
   Genes: GLYMA.20G064100 or GLYMA.17G158700 or GLYMA.11G210700 or GLYMA.10G069800 or GLYMA.17G028300 or GLYMA.07G245700 or GLYMA.03G109000

1913. pSER_biomass
   Protein-polymerisation-cost_c + Protein-processing-cost_c + Protein-tranlocation-cost_c + L-seryl-tRNAser => SER-tRNAs_c  (cytosol)

1914. SERINE--TRNA-LIGASE-RXN (SERINE__TRNA_LIGASE_RXN_c)
   H+ + ATP + L-Serine + SER-tRNAs_c => diphosphate + AMP + L-seryl-tRNAser  (cytosol)
   Genes: GLYMA.20G233300 or GLYMA.06G101300 or GLYMA.04G099400 or GLYMA.10G155000

1915. pTHR_biomass
   Protein-polymerisation-cost_c + Protein-processing-cost_c + Protein-tranlocation-cost_c + L-threonyl-tRNAthr => THR-tRNAs_c  (cytosol)

1916. THREONINE--TRNA-LIGASE-RXN (THREONINE__TRNA_LIGASE_RXN_c)
   H+ + ATP + L-Threonine + THR-tRNAs_c => diphosphate + AMP + L-threonyl-tRNAthr  (cytosol)
   Genes: GLYMA.13G024000 or GLYMA.02G032800 or GLYMA.13G023900 or GLYMA.01G032500 or GLYMA.19G191200

1917. pVAL_biomass
   Protein-polymerisation-cost_c + Protein-processing-cost_c + Protein-tranlocation-cost_c + L-valyl-tRNAval => VAL-tRNAs_c  (cytosol)

1918. VALINE--TRNA-LIGASE-RXN (VALINE__TRNA_LIGASE_RXN_c)
   H+ + L-Valine + ATP + VAL-tRNAs_c => diphosphate + AMP + L-valyl-tRNAval  (cytosol)
   Genes: GLYMA.18G051300 or GLYMA.17G187000 or GLYMA.17G186800 or GLYMA.17G186900 or GLYMA.10G239500 or GLYMA.20G155000

1919. Protein_Processing_c
   0.306 H2O + 0.306 ATP => 0.306 H+ + 0.306 phosphate + 0.306 ADP + Protein-processing-cost_c  (cytosol)

1920. Protein_Translocation_c
   1.445 H2O + 1.445 ATP => 1.445 H+ + 1.445 phosphate + 1.445 ADP + Protein-tranlocation-cost_c  (cytosol)

1921. R12-RXN (R12_RXN_c)
   hexulose 6-phosphate => beta;-D-fructofuranose 6-phosphate  (cytosol)
   Genes: GLYMA.20G157100 or GLYMA.10G237500 or GLYMA.08G083700 or GLYMA.05G129100

1922. R123-RXN (R123_RXN_c)
   H+ + H2O + N-isopropylammelide => cyanurate + isopropylamine  (cytosol)
   Genes: GLYMA.06G310300

1923. 1-octanal dehydrogenase (NAD+) (R222_RXN_c)
   NAD + H2O + octanal => 2 H+ + NADH + octanoate  (cytosol)

1924. octanoyl-CoA ligase (R223_RXN_c)
   CoA + ATP + octanoate => diphosphate + AMP + octanoyl-CoA  (cytosol)

1925. RXN-12669 (RXN_12669_c)
   oxygen + octanoyl-CoA => hydrogen peroxide + trans-oct-2-enoyl-CoA  (cytosol)

1926. R267-RXN (R267_RXN_c)
   NAD + 2-hydroxy-cyclohexane-1-carbonyl-CoA => H+ + NADH + 2-ketocyclohexane-1-carbonyl-CoA  (cytosol)
   Genes: GLYMA.17G176200

1927. cyanase (R524_RXN_c)
   H+ + hydrogen carbonate + cyanate => CO2 + carbamate  (cytosol)
   Genes: GLYMA.10G005200

1928. cyanase (RXN0_5222_c)
   2 H+ + carbamate => CO2 + ammonium  (cytosol)

1929. RETICULINE-OXIDASE-RXN (RETICULINE_OXIDASE_RXN_c)
   oxygen + (S)-reticuline => H+ + hydrogen peroxide + (S)-scoulerine  (cytosol)
   Genes: GLYMA.10G177100 or GLYMA.20G213100

1930. RIBOKIN-RXN (RIBOKIN_RXN_c)
   ATP + alpha;-D-ribofuranose => H+ + ADP + alpha;-D-ribose 5-phosphate  (cytosol)
   Genes: GLYMA.15G240800 or GLYMA.13G263400 or GLYMA.13G263300 or GLYMA.03G169400 or GLYMA.13G128300 or GLYMA.10G041400

1931. RXN-14997 (RXN_14997_c)
   alpha;-D-ribose 5-phosphate <=> keto-D-ribose 5-phosphate  (cytosol)

1932. RXN-15346 (RXN_15346_c)
   beta;-D-ribose 5-phosphate <=> keto-D-ribose 5-phosphate  (cytosol)

1933. RXN-15345 (RXN_15345_c)
   alpha;-D-ribose 5-phosphate <=> beta;-D-ribose 5-phosphate  (cytosol)

1934. RNA_Processing_c
   0.4 H2O + 0.4 ATP => 0.4 H+ + 0.4 phosphate + 0.4 ADP + RNA-processing-cost_c  (cytosol)

1935. 3-dehydroquinate synthase II (RXN_10032_c)
   NAD + H2O + 2-amino-3,7-dideoxy-D-threo-hept-6-ulosonate => H+ + NADH + ammonium + 3-dehydroquinate  (cytosol)
   Genes: GLYMA.19G020800 or GLYMA.13G064100

1936. RXN-10060 (RXN_10060_c)
   NADP+ + a (R)-3-hydroxycerotoyl-[acp] => H+ + NADPH + a 3-oxo-cerotoyl-[acp]  (cytosol)

1937. 3-hydroxycerotyl-[acp] dehydrase (RXN_10061_c)
   a (R)-3-hydroxycerotoyl-[acp] => H2O + a trans-hexacos-2-enoyl-[acp]  (cytosol)

1938. trans-hexacos-2-enoyl-[acp] reductase (RXN_10062_c)
   NAD + a cerotoyl-[acp] => H+ + NADH + a trans-hexacos-2-enoyl-[acp]  (cytosol)

1939. RXN-10068 (RXN_10068_c)
   ATP + isopentenyl phosphate => ADP + DELTA3-ISOPENTENYL-PP_c  (cytosol)
   Genes: GLYMA.20G046800 or GLYMA.02G112200

1940. FPPSYN-RXN (FPPSYN_RXN_c)
   DELTA3-ISOPENTENYL-PP_c + geranyl diphosphate => (2E,6E)-farnesyl diphosphate + diphosphate  (cytosol)
   Genes: GLYMA.09G015600 or GLYMA.20G047100 or GLYMA.04G177500 or GLYMA.15G121400 or GLYMA.11G197200

1941. GPPSYN-RXN (GPPSYN_RXN_c)
   CPD-4211_c + DELTA3-ISOPENTENYL-PP_c => diphosphate + geranyl diphosphate  (cytosol)
   Genes: GLYMA.11G151600 or GLYMA.09G015600 or GLYMA.02G171800 or GLYMA.05G100400 or GLYMA.17G166000 or GLYMA.20G047100 or GLYMA.04G177500 or GLYMA.15G121400 or GLYMA.11G197200

1942. RXN-5109 (RXN_5109_c)
   geranyl diphosphate => diphosphate + (E)-beta;-ocimene  (cytosol)
   Genes: GLYMA.12G102000 or GLYMA.06G302200

1943. RXN-5121 (RXN_5121_c)
   geranyl diphosphate => diphosphate + tricyclene  (cytosol)
   Genes: GLYMA.12G102000 or GLYMA.06G302200

1944. RXN-8618 (RXN_8618_c)
   H2O + geranyl diphosphate => diphosphate + geraniol  (cytosol)
   Genes: GLYMA.12G197400 or GLYMA.13G304500 or GLYMA.12G197500

1945. GERANIOL-DEHYDROGENASE-RXN (GERANIOL_DEHYDROGENASE_RXN_c)
   NADP+ + geraniol => H+ + NADPH + geranial  (cytosol)
   Genes: GLYMA.13G255300 or GLYMA.15G059500

1946. RXN-9193 (RXN_9193_c)
   geranial <=> neral  (cytosol)

1947. RXN-12307 (RXN_12307_c)
   ATP + geraniol => H+ + ADP + geranyl monophosphate  (cytosol)
   Genes: GLYMA.18G059900

1948. RXN-8197 (RXN_8197_c)
   H+ + NADPH + oxygen + geraniol => NADP+ + H2O + (6E)-8-hydroxygeraniol  (cytosol)
   Genes: GLYMA.18G223200 or GLYMA.09G076700 or GLYMA.13G265300 or GLYMA.20G148000 or GLYMA.20G147900 or GLYMA.12G160900 or GLYMA.10G200800 or GLYMA.11G108300 or GLYMA.U000100 or GLYMA.18G223000 or GLYMA.10G203500 or GLYMA.18G222900 or GLYMA.09G282300 or GLYMA.03G021200 or GLYMA.07G083000 or GLYMA.20G189600 or GLYMA.18G223100 or GLYMA.09G267300

1949. TRANS-OCTAPRENYLTRANSTRANSFERASE-RXN (TRANS_OCTAPRENYLTRANSTRANSFERASE_RXN_c)
   7 DELTA3-ISOPENTENYL-PP_c + geranyl diphosphate => 7 diphosphate + all-trans-nonaprenyl diphosphate  (cytosol)
   Genes: GLYMA.15G243100 or GLYMA.13G262200

1950. IPPISOM-RXN (IPPISOM_RXN_c)
   DELTA3-ISOPENTENYL-PP_c <=> CPD-4211_c  (cytosol)
   Genes: GLYMA.13G072500 or GLYMA.09G250200 or GLYMA.18G242300

1951. 4.2.3.27-RXN (4_2_3_27_RXN_c)
   CPD-4211_c => diphosphate + isoprene  (cytosol)
   Genes: GLYMA.12G101700 or GLYMA.10G297200 or GLYMA.13G304700 or GLYMA.20G248300 or GLYMA.13G304600 or GLYMA.20G074400 or GLYMA.09G122500 or GLYMA.13G304800

1952. RXN-4303 (RXN_4303_c)
   H+ + ATP + CPD-4211_c => diphosphate + N6-(delta;2-isopentenyl)-adenosine 5'-triphosphate  (cytosol)
   Genes: GLYMA.17G017400 or GLYMA.03G151800 or GLYMA.08G364900 or GLYMA.15G103800 or GLYMA.02G148600 or GLYMA.10G273500 or GLYMA.07G256700 or GLYMA.19G154400 or GLYMA.10G025300 or GLYMA.20G116500 or GLYMA.18G297300 or GLYMA.17G045700 or GLYMA.13G209100

1953. RXN-4305 (RXN_4305_c)
   ADP + CPD-4211_c => diphosphate + N6-(delta;2-isopentenyl)-adenosine 5'-diphosphate  (cytosol)
   Genes: GLYMA.17G017400 or GLYMA.03G151800 or GLYMA.08G364900 or GLYMA.15G103800 or GLYMA.02G148600 or GLYMA.10G273500 or GLYMA.07G256700 or GLYMA.19G154400 or GLYMA.10G025300 or GLYMA.20G116500 or GLYMA.18G297300 or GLYMA.17G045700 or GLYMA.13G209100

1954. RXN-4307 (RXN_4307_c)
   AMP + CPD-4211_c => diphosphate + N6-(delta;2-isopentenyl)-adenosine 5'-monophosphate  (cytosol)
   Genes: GLYMA.17G045700 or GLYMA.13G209100 or GLYMA.10G025300 or GLYMA.19G154400 or GLYMA.03G151800 or GLYMA.15G103800 or GLYMA.08G364900 or GLYMA.10G273500 or GLYMA.18G297300 or GLYMA.20G116500 or GLYMA.02G148600 or GLYMA.07G256700 or GLYMA.17G017400

1955. N6-(delta;2-isopentenyl)-adenosine 5'-monophosphate phosphoribohydrolase (RXN_4313_c)
   H2O + N6-(delta;2-isopentenyl)-adenosine 5'-monophosphate => D-ribofuranose 5-phosphate + N6-dimethylallyladenine  (cytosol)
   Genes: GLYMA.14G099500 or GLYMA.10G089000 or GLYMA.04G052600 or GLYMA.12G076700 or GLYMA.16G109500 or GLYMA.17G227200 or GLYMA.03G200800 or GLYMA.13G140900 or GLYMA.19G182100 or GLYMA.13G324700 or GLYMA.02G198300 or GLYMA.10G078500 or GLYMA.19G198400 or GLYMA.11G145100 or GLYMA.09G229100 or GLYMA.06G025200 or GLYMA.14G097200 or GLYMA.14G218100 or GLYMA.04G025100 or GLYMA.10G053800 or GLYMA.12G174900 or GLYMA.17G257200 or GLYMA.03G181300 or GLYMA.06G053000

1956. RXN-4621 (RXN_4621_c)
   H+ + H2O + FAD + N6-dimethylallyladenine => 3-methyl-2-butenal + adenine + FADH2  (cytosol)
   Genes: GLYMA.15G170300 or GLYMA.13G104600 or GLYMA.09G063700 or GLYMA.09G063900 or GLYMA.19G135100 or GLYMA.03G133300 or GLYMA.17G054600 or GLYMA.09G063500 or GLYMA.17G054500 or GLYMA.13G104700

1957. RXN-7225 (RXN_7225_c)
   CPD-4211_c + dalbergioidin => diphosphate + kievitone  (cytosol)

1958. RXN-7226 (RXN_7226_c)
   CPD-4211_c + 2'-hydroxygenistein => diphosphate + 2,3-dehydrokievitone  (cytosol)

1959. RXN-7227 (RXN_7227_c)
   H+ + NADPH + 2,3-dehydrokievitone => NADP+ + kievitone  (cytosol)

1960. RXN-11486 (RXN_11486_c)
   geranylgeranyl diphosphate + 5 DELTA3-ISOPENTENYL-PP_c => 5 diphosphate + all-trans-nonaprenyl diphosphate  (cytosol)
   Genes: GLYMA.17G166000 or GLYMA.02G171800 or GLYMA.05G100400 or GLYMA.11G151600 or GLYMA.13G262200 or GLYMA.15G243100

1961. RXN-8813 (RXN_8813_c)
   geranylgeranyl diphosphate + DELTA3-ISOPENTENYL-PP_c => diphosphate + geranylfarnesyl diphosphate  (cytosol)
   Genes: GLYMA.13G262200 or GLYMA.15G243100

1962. RXN-10464 (RXN_10464_c)
   oxygen + H2O + norspermine => hydrogen peroxide + 3-aminopropanal + norspermidine  (cytosol)
   Genes: GLYMA.02G018800 or GLYMA.10G090700 or GLYMA.09G227500 or GLYMA.15G276500

1963. RXN-10625 (RXN_10625_c)
   3 NADP+ + phytyl diphosphate => 3 H+ + 3 NADPH + geranylgeranyl diphosphate  (cytosol)
   Genes: GLYMA.02G273800 or GLYMA.17G100700 or GLYMA.05G026200

1964. phytoene synthase (2_5_1_32_RXN_c)
   2 geranylgeranyl diphosphate => diphosphate + prephytoene diphosphate  (cytosol)
   Genes: GLYMA.18G000600 or GLYMA.02G283400 or GLYMA.11G256400 or GLYMA.14G209700 or GLYMA.02G240200 or GLYMA.08G306200 or GLYMA.18G111900 or GLYMA.18G121500 or GLYMA.14G031200

1965. phytoene synthase (RXNARA_8002_c)
   prephytoene diphosphate => diphosphate + 15-cis-phytoene  (cytosol)
   Genes: GLYMA.18G000600 or GLYMA.02G283400 or GLYMA.11G256400 or GLYMA.14G209700 or GLYMA.02G240200 or GLYMA.08G306200 or GLYMA.18G111900 or GLYMA.18G121500 or GLYMA.14G031200

1966. RXN-11355 (RXN_11355_c)
   15-cis-phytoene + 2 a plastoquinone => 9,15,9'-tri-cis-zeta;-carotene + 2 a plastoquinol  (cytosol)
   Genes: GLYMA.11G253000 or GLYMA.18G003900 or GLYMA.05G120300

1967. RXN-11354 (RXN_11354_c)
   9,15,9'-tri-cis-zeta;-carotene => 9,9'-di-cis-zeta;-carotene  (cytosol)
   Genes: GLYMA.11G252500 or GLYMA.18G004400

1968. 15-cis-phytoene desaturase (RXN_12243_c)
   15-cis-phytoene + a plastoquinone => a plastoquinol + 15,9'-di-cis-phytofluene  (cytosol)
   Genes: GLYMA.11G253000 or GLYMA.18G003900 or GLYMA.05G120300

1969. 15-cis-phytoene desaturase (RXN_12244_c)
   a plastoquinone + 15,9'-di-cis-phytofluene => 9,15,9'-tri-cis-zeta;-carotene + a plastoquinol  (cytosol)
   Genes: GLYMA.11G253000 or GLYMA.18G003900 or GLYMA.05G120300

1970. 2.5.1.41-RXN (2_5_1_41_RXN_c)
   geranylgeranyl diphosphate + sn-glycerol 1-phosphate => diphosphate + 3-(O-geranylgeranyl)-sn-glycerol 1-phosphate  (cytosol)
   Genes: GLYMA.14G147300

1971. 5.5.1.13-RXN (5_5_1_13_RXN_c)
   geranylgeranyl diphosphate => (-)-ent-copalyl diphosphate  (cytosol)
   Genes: GLYMA.03G154400 or GLYMA.19G157000 or GLYMA.03G154700 or GLYMA.03G154500 or GLYMA.19G156800

1972. 4.2.3.19-RXN (4_2_3_19_RXN_c)
   (-)-ent-copalyl diphosphate => ent-kaurene + diphosphate  (cytosol)
   Genes: GLYMA.08G163900 or GLYMA.02G136000 or GLYMA.07G208900 or GLYMA.04G244200 or GLYMA.04G211100 or GLYMA.14G157400 or GLYMA.15G263300 or GLYMA.06G155000 or GLYMA.13G035600 or GLYMA.06G119100

1973. ent-kaurene 19-hydroxylase (1_14_13_78_RXN_c)
   H+ + NADPH + oxygen + ent-kaurene => NADP+ + H2O + ent-kaurenol  (cytosol)
   Genes: GLYMA.03G154900 or GLYMA.15G002200 or GLYMA.13G371400

1974. ent-kaurenol 19-dehydrogenase (RXN_5242_c)
   H+ + NADPH + oxygen + ent-kaurenol => NADP+ + 2 H2O + ent-kaurenal  (cytosol)
   Genes: GLYMA.03G154900 or GLYMA.15G002200 or GLYMA.13G371400

1975. ent-kaurenal 19-hydroxylase (RXN_7580_c)
   NADPH + oxygen + ent-kaurenal => NADP+ + H2O + ent-kaur-16-en-19-oate  (cytosol)
   Genes: GLYMA.03G154900 or GLYMA.15G002200 or GLYMA.13G371400

1976. ent-kaurenoate monooxygenase (1_14_13_79_RXN_c)
   H+ + NADPH + oxygen + ent-kaur-16-en-19-oate => NADP+ + H2O + ent-7alpha;-hydroxykaur-16-en-19-oate  (cytosol)
   Genes: GLYMA.15G135200 or GLYMA.09G029400

1977. ent-7alpha;-hydroxykaur-16-en-19-oate monooxygenase (RXN1F_160_c)
   H+ + NADPH + oxygen + ent-7alpha;-hydroxykaur-16-en-19-oate => NADP+ + 2 H2O + gibberellin A12-aldehyde  (cytosol)
   Genes: GLYMA.15G135200 or GLYMA.09G029400

1978. RXN-6545 (RXN_6545_c)
   H+ + NADPH + oxygen + gibberellin A12-aldehyde => NADP+ + H2O + gibberellin A14-aldehyde  (cytosol)
   Genes: GLYMA.07G015900

1979. GA12-aldehyde monooxygenase (RXN1F_161_c)
   NADPH + oxygen + gibberellin A12-aldehyde => NADP+ + H2O + gibberellin A12  (cytosol)
   Genes: GLYMA.15G135200 or GLYMA.09G029400

1980. RXN-11387 (RXN_11387_NADP_c)
   H+ + NADPH + oxygen + gibberellin A12 => NADP+ + H2O + 16alpha;, 17-epoxy gibberellin A12  (cytosol)
   Genes: GLYMA.18G218600 or GLYMA.11G201300 or GLYMA.03G106600 or GLYMA.18G218400

1981. RXN-11387 (RXN_11387_NAD_c)
   H+ + NADH + oxygen + gibberellin A12 => NAD + H2O + 16alpha;, 17-epoxy gibberellin A12  (cytosol)
   Genes: GLYMA.18G218600 or GLYMA.11G201300 or GLYMA.03G106600 or GLYMA.18G218400

1982. RXN-13189 (RXN_13189_c)
   2 H+ + 3 NADPH + 3 oxygen + ent-kaur-16-en-19-oate => 3 NADP+ + 4 H2O + gibberellin A12  (cytosol)
   Genes: GLYMA.15G135200 or GLYMA.09G029400

1983. RXN-13190 (RXN_13190_c)
   2 H+ + 3 NADPH + 3 oxygen + ent-kaurene => 3 NADP+ + 4 H2O + ent-kaur-16-en-19-oate  (cytosol)
   Genes: GLYMA.03G154900 or GLYMA.15G002200 or GLYMA.13G371400

1984. RXN-10629 (RXN_10629_c)
   NAD + 10-hydroxy-alpha;-humulene => H+ + NADH + zerumbone  (cytosol)
   Genes: GLYMA.03G208700

1985. RXN-10659 (RXN_10659_c)
   NADP+ + a 3R-hydroxy cis delta;9-hexadecenoyl-[acp] => H+ + NADPH + a 3-oxo-cis-delta;9-hexadecenoyl-[acp]  (cytosol)

1986. myristoyl-ACP hydrolase activity (RXN_10727_c)
   H2O + a myristoyl-[acp] => H+ + a holo-[acyl-carrier protein] + myristate  (cytosol)
   Genes: GLYMA.03G002300

1987. RXN-10745 (RXN_10745_NADP_c)
   H+ + NADPH + oxygen => NADP+ + hydrogen peroxide  (cytosol)
   Genes: GLYMA.20G029600 or GLYMA.08G018900 or GLYMA.07G130800 or GLYMA.08G005900 or GLYMA.05G198700 or GLYMA.06G162300 or GLYMA.03G236300 or GLYMA.05G212500 or GLYMA.11G020700 or GLYMA.19G233900 or GLYMA.20G236200 or GLYMA.09G073200 or GLYMA.04G203200 or GLYMA.10G152200 or GLYMA.01G222700 or GLYMA.15G182000 or GLYMA.05G021100 or GLYMA.17G078300

1988. RXN-10745 (RXN_10745_NAD_c)
   H+ + NADH + oxygen => NAD + hydrogen peroxide  (cytosol)
   Genes: GLYMA.20G029600 or GLYMA.08G018900 or GLYMA.07G130800 or GLYMA.08G005900 or GLYMA.05G198700 or GLYMA.06G162300 or GLYMA.03G236300 or GLYMA.05G212500 or GLYMA.11G020700 or GLYMA.19G233900 or GLYMA.20G236200 or GLYMA.09G073200 or GLYMA.04G203200 or GLYMA.10G152200 or GLYMA.01G222700 or GLYMA.15G182000 or GLYMA.05G021100 or GLYMA.17G078300

1989. RXN-10756 (RXN_10756_c)
   H2O + oleamide => oleate + ammonium  (cytosol)
   Genes: GLYMA.08G003100 or GLYMA.04G207800 or GLYMA.15G060700 or GLYMA.13G254200 or GLYMA.05G195500 or GLYMA.06G158000

1990. RXN-10763 (RXN_10763_c)
   H2O + adenosine diphosphate D-ribose => 2 H+ + AMP + alpha;-D-ribose-1-phosphate  (cytosol)
   Genes: GLYMA.05G054900 or GLYMA.11G176200 or GLYMA.18G065700 or GLYMA.05G054800

1991. RXN-10769 (RXN_10769_c)
   H2O + 4-methylumbelliferyl glucoside => beta;-D-glucose + 4-methylumbelliferone  (cytosol)
   Genes: GLYMA.09G178100 or GLYMA.07G100500 or GLYMA.11G132300

1992. RXN-10772 (RXN_10772_c)
   H2O + beta;-gentiobiose => 2 beta;-D-glucose  (cytosol)
   Genes: GLYMA.09G178100 or GLYMA.07G100500 or GLYMA.11G132300

1993. cellobiose beta;-glucosidase (RXN_10773_c)
   H2O + beta;-D-cellobiose => 2 beta;-D-glucose  (cytosol)
   Genes: GLYMA.09G178100 or GLYMA.07G100500 or GLYMA.11G132300

1994. RXN-10774 (RXN_10774_c)
   H2O + 5',5'''-diadenosine pentaphosphate => H+ + AMP + adenosine tetraphosphate  (cytosol)
   Genes: GLYMA.16G046400 or GLYMA.11G155900 or GLYMA.16G148600 or GLYMA.04G135000 or GLYMA.15G233700 or GLYMA.02G067500 or GLYMA.13G195300 or GLYMA.19G031200 or GLYMA.19G031500

1995. RXN-10811 (RXN_10811_c)
   CoA + H2O => 2 H+ + adenosine 3',5'-bisphosphate + 4'-phosphopantetheine  (cytosol)
   Genes: GLYMA.07G204200 or GLYMA.13G171900 or GLYMA.13G232600 or GLYMA.15G080100

1996. RXN-10841 (RXN_10841_c)
   NADP+ + all-trans-retinol <=> H+ + NADPH + all-trans-retinal  (cytosol)
   Genes: GLYMA.18G019900 or GLYMA.09G166100 or GLYMA.11G237000 or GLYMA.02G078600 or GLYMA.16G216200 or GLYMA.06G126500 or GLYMA.18G244400 or GLYMA.04G237500 or GLYMA.02G193500 or GLYMA.09G248400

1997. retinal oxidase (RXN_13681_c)
   oxygen + H2O + all-trans-retinal => H+ + hydrogen peroxide + all-trans-retinoate  (cytosol)

1998. RXN-10862 (RXN_10862_c)
   H2O + ADP => H+ + phosphate + AMP  (cytosol)
   Genes: GLYMA.02G107700 or GLYMA.01G154700 or GLYMA.01G047100 or GLYMA.11G089700 or GLYMA.16G043500 or GLYMA.16G043300 or GLYMA.16G043400

1999. RXN-10953 (RXN_10953_c)
   H2O + 1D-myo-inositol 5-monophosphate => phosphate + myo-inositol  (cytosol)

2000. RXN-10954 (RXN_10954_c)
   H2O + 1D-myo-inositol 6-monophosphate => phosphate + myo-inositol  (cytosol)

2001. RXN-10967 (RXN_10967_c)
   H2O + 5',5'''-diadenosine hexaphosphate => H+ + AMP + adenosine pentaphosphate  (cytosol)
   Genes: GLYMA.16G046400 or GLYMA.11G155900 or GLYMA.16G148600 or GLYMA.04G135000 or GLYMA.15G233700 or GLYMA.02G067500 or GLYMA.13G195300 or GLYMA.19G031200 or GLYMA.19G031500

2002. RXN-11086 (RXN_11086_c)
   phenoxy radical VII <=> quinol vinyl ether  (cytosol)

2003. RXN-11112 (RXN_11112_c)
   H2O + angiotensin II => L-Phenylalanine + angiotensin-(1-7)  (cytosol)
   Genes: GLYMA.19G174600 or GLYMA.13G133300 or GLYMA.16G025500 or GLYMA.08G285100 or GLYMA.10G291000 or GLYMA.03G129900 or GLYMA.02G095700 or GLYMA.03G173700 or GLYMA.07G056500 or GLYMA.20G240100 or GLYMA.19G132200 or GLYMA.13G082400 or GLYMA.18G285700 or GLYMA.19G255200 or GLYMA.18G140500

2004. RXN-11151 (RXN_11151_c)
   H+ + NADPH + aldehydo-D-galacturonate => NADP+ + aldehydo-L-galactonate  (cytosol)